Pathway: Propanoate metabolism - Helicobacter pylori Cuz20
KEGG pathway hpu00640
Organism: Helicobacter pylori Cuz20 (Prokaryotes > Bacteria > Campylobacterota > Helicobacter)
The steps and any description are KEGG's general ones. This genome's genes are matched to them by orthology.
Class: Metabolism > Carbohydrate metabolism

[Reactions]
- (Z)-But-2-ene-1,2,3-tricarboxylate <=> (2S,3R)-3-Hydroxybutane-1,2,3-tricarboxylate. (2S,3R)-3-Hydroxybutane-1,2,3-tricarboxylate <=> (Z)-But-2-ene-1,2,3-tricarboxylate + H2O (R04425, EC 4.2.1.99). Catalysed by aconitate hydratase 2 / 2-methylisocitrate dehydratase: HPCU_04140.
- Propanoyl-CoA <=> Propionyladenylate. Propionyladenylate + CoA <=> AMP + Propanoyl-CoA (R00926, EC 6.2.1.1). Catalysed by acetyl-CoA synthetase: HPCU_02345.
- Propionyladenylate <=> Propanoate. ATP + Propanoate <=> Diphosphate + Propionyladenylate (R01354, EC 6.2.1.1). Catalysed by acetyl-CoA synthetase: HPCU_02345.
- Propanoyl-CoA => 2-Oxobutanoate. 2 Oxidized ferredoxin + 2-Oxobutanoate + CoA <=> 2 Reduced ferredoxin + Propanoyl-CoA + CO2 + 2 H+ (R01199, EC 1.2.7.1). Catalysed by pyruvate ferredoxin oxidoreductase alpha subunit: porA (HPCU_05625); pyruvate ferredoxin oxidoreductase beta subunit: HPCU_05630; pyruvate ferredoxin oxidoreductase delta subunit: porD (HPCU_05620); pyruvate ferredoxin oxidoreductase gamma subunit: HPCU_05615.
- Propanoyl phosphate <=> Propanoyl-CoA. Propanoyl-CoA + Orthophosphate <=> Propanoyl phosphate + CoA (R00921, EC 2.3.1.8). Catalysed by phosphate acetyltransferase: HPCU_04770.
- Acetyl-CoA => Malonyl-CoA. ATP + Acetyl-CoA + HCO3- <=> ADP + Orthophosphate + Malonyl-CoA (R00742, EC 6.4.1.2). Catalysed by acetyl-CoA carboxylase, biotin carboxylase subunit: HPCU_05495; acetyl-CoA carboxylase carboxyl transferase subunit alpha: HPCU_03055; acetyl-CoA carboxylase carboxyl transferase subunit beta: HPCU_05000; acetyl-CoA carboxylase biotin carboxyl carrier protein: HPCU_05490.

[Compounds on the reference map, across all species]
Acetyl-CoA; Succinate; Thiamin diphosphate; Malonyl-CoA; Succinyl-CoA; beta-Alanine; Propanoyl-CoA; 2-Oxobutanoate; Glycerone phosphate; Propanoate; (S)-Lactate; 3-Oxopropanoate; (S)-Lactaldehyde; Propanal; Acrylic acid; Methylglyoxal; Propane-1,2-diol; (S)-Methylmalonyl-CoA; Propynoate; Lactoyl-CoA; Propenoyl-CoA; 3-Hydroxypropanoate; (R)-Methylmalonyl-CoA; Methylmalonate; 2-Methylcitrate; beta-Alanyl-CoA; Propanoyl phosphate; (Z)-But-2-ene-1,2,3-tricarboxylate; (2S,3R)-3-Hydroxybutane-1,2,3-tricarboxylate; Hydroxyacetone; 3-Hydroxypropionyl-CoA; Propane-1-ol; Propionyladenylate; 2-Hydroxybutanoic acid; 3-Oxopropionyl-CoA; (S)-Methylmalonate semialdehyde; Enzyme N6-(lipoyl)lysine; Enzyme N6-(dihydrolipoyl)lysine; 2-(alpha-Hydroxypropyl)thiamine diphosphate; Enzyme N6-(S-propyldihydrolipoyl)lysine; 2-Methyl-trans-aconitate

[Related pathways]
- Glycolysis / Gluconeogenesis; Citrate cycle (TCA cycle); Glycine, serine and threonine metabolism; Cysteine and methionine metabolism; Valine, leucine and isoleucine degradation; beta-Alanine metabolism; Pyruvate metabolism; Pantothenate and CoA biosynthesis
